Metabolic pathways - Xanthomonas hortorum pv. gardneri (part 8 of 8)
KEGG pathway xga01100
Organism: Xanthomonas hortorum pv. gardneri (Prokaryotes > Bacteria > other Gammaproteobacteria > Xanthomonas)
Derived from the reference map by orthology, which does not show that the pathway is active here.

## Further reactions
Glutathione <=> (5-L-Glutamyl)-L-amino acid. Glutathione + L-Amino acid <=> Cys-Gly + (5-L-Glutamyl)-L-amino acid (R01262, EC 2.3.2.2). Catalysed by gamma-glutamyltranspeptidase / glutathione hydrolase: BI317_10215.
Glutathione <=> R-S-Glutathione. RX + Glutathione <=> Halide + R-S-Glutathione (R03522, EC 2.5.1.18). Catalysed by glutathione S-transferase: BI317_00080, BI317_03405, BI317_05300, BI317_05830, BI317_08565, BI317_08635, BI317_10690, BI317_10885, BI317_18005.
R-S-Glutathione <=> R-S-Cysteinylglycine. R-S-Glutathione + H2O <=> R-S-Cysteinylglycine + L-Glutamate (R03916, EC 2.3.2.2). Catalysed by gamma-glutamyltranspeptidase / glutathione hydrolase: BI317_10215.
R-S-Cysteinylglycine <=> S-Substituted L-cysteine. R-S-Cysteinylglycine + H2O <=> S-Substituted L-cysteine + Glycine (R04951, EC 3.4.11.1). Catalysed by leucyl aminopeptidase: BI317_02745, BI317_04300.
Glutathione disulfide <=> Glutathione. 2 Glutathione + NADP+ <=> Glutathione disulfide + NADPH + H+ (R00115, EC 1.8.1.7). Catalysed by glutathione reductase (NADPH): BI317_08835.
Glutathione disulfide <=> Glutathione. Hydrogen peroxide + 2 Glutathione <=> Glutathione disulfide + 2 H2O (R00274, EC 1.11.1.9). Catalysed by glutathione peroxidase: BI317_00065, BI317_08540, BI317_15485.
Glutathione disulfide <=> Glutathione. 2 Glutathione + ROOH <=> Glutathione disulfide + H2O + ROH (R12578, EC 1.11.1.27). Catalysed by glutaredoxin/glutathione-dependent peroxiredoxin: BI317_06690.
L-Fucose <=> L-Fucono-1,5-lactone. L-Fucose + NAD+ <=> L-Fucono-1,5-lactone + NADH + H+ (R08926, EC 1.1.1.122). Catalysed by D-threo-aldose 1-dehydrogenase: BI317_01795, BI317_24005.
L-Fucono-1,5-lactone <=> L-Fuconate. L-Fucono-1,5-lactone + H2O <=> L-Fuconate (R10689, EC 3.1.1.120). Catalysed by L-fucono-1,5-lactonase: BI317_01790.
Nitroalkane <=> Nitrite. Ethylnitronate + Oxygen + Reduced FMN <=> Acetaldehyde + Nitrite + FMN + H2O (R00025, EC 1.13.12.16). Catalysed by nitronate monooxygenase: BI317_07525.
Peptide <=> L-Proline. Peptide + H2O <=> L-Proline + Peptide (R00135, EC 3.4.11.5). Catalysed by proline iminopeptidase: BI317_05370.
4-Carboxy-4-hydroxy-2-oxoadipate <=> Oxaloacetate. 4-Carboxy-4-hydroxy-2-oxoadipate <=> Oxaloacetate + Pyruvate (R00350, EC 4.1.3.17). Catalysed by 4-hydroxy-4-methyl-2-oxoglutarate aldolase: BI317_01995.
4-Hydroxy-2-oxoglutarate <=> Glyoxylate. 4-Hydroxy-2-oxoglutarate <=> Pyruvate + Glyoxylate (R00470, EC 4.1.3.42). Catalysed by 2-dehydro-3-deoxyphosphogluconate aldolase / (4S)-4-hydroxy-2-oxoglutarate aldolase: BI317_11950.
L-Asparagine <=> L-Aspartate. L-Asparagine + H2O <=> L-Aspartate + Ammonia (R00485, EC 3.5.1.1). Catalysed by L-asparaginase: BI317_05460; L-asparaginase / beta-aspartyl-peptidase: BI317_23530.
L-Asparagine <=> L-Aspartate. ATP + L-Aspartate + L-Glutamine + H2O <=> AMP + Diphosphate + L-Asparagine + L-Glutamate (R00578, EC 6.3.5.4). Catalysed by asparagine synthase (glutamine-hydrolysing): asnB (BI317_08405), BI317_08640, BI317_20645.
ITP <=> IMP. ITP + H2O <=> IMP + Diphosphate (R00720, EC 3.6.1.66). Catalysed by XTP/dITP diphosphohydrolase: BI317_19090; nucleoside triphosphate diphosphatase: BI317_17260.
ITP <=> IDP. ATP + IDP <=> ADP + ITP (R00722, EC 2.7.4.6). Catalysed by nucleoside-diphosphate kinase: BI317_12710.
Ethanol <=> Acetaldehyde. Ethanol + NADP+ <=> Acetaldehyde + NADPH + H+ (R00746, EC 1.1.1.2). Catalysed by alcohol dehydrogenase (NADP+): BI317_00440.
Ethanol <=> Acetaldehyde. Ethanol + NAD+ <=> Acetaldehyde + NADH + H+ (R00754, EC 1.1.1.1). Catalysed by S-(hydroxymethyl)glutathione dehydrogenase / alcohol dehydrogenase: BI317_19790, BI317_20215; alcohol dehydrogenase, propanol-preferring: BI317_00930.
ADP-ribose <=> D-Ribose 5-phosphate. ADP-ribose + H2O <=> AMP + D-Ribose 5-phosphate (R01054, EC 3.6.1.13, 3.6.1.-). Catalysed by ADP-ribose diphosphatase: BI317_05380; ADP compounds hydrolase: BI317_17270.
O-Acetyl-L-homoserine <=> L-Homocysteine. O-Acetyl-L-homoserine + Hydrogen sulfide <=> L-Homocysteine + Acetate (R01287, EC 2.5.1.49). Catalysed by O-acetylhomoserine (thiol)-lyase: BI317_17960.
2-Oxosuccinamate <=> Oxaloacetate. 2-Oxosuccinamate + H2O <=> Oxaloacetate + Ammonia (R00348, EC 3.5.1.3). Catalysed by omega-amidase: BI317_11565.
5-Methylcytosine <=> Thymine. 5-Methylcytosine + H2O <=> Thymine + Ammonia (R01411, EC 3.5.4.1). Catalysed by cytosine/creatinine deaminase: BI317_20290.
1,4-beta-D-Xylan <=> D-Xylose. D-Xylose + 1,4-beta-D-Xylan <=> 1,4-beta-D-Xylan + H2O (R01433, EC 3.2.1.37). Catalysed by xylan 1,4-beta-xylosidase: BI317_01560, BI317_02370.
D-Xylose <=> D-Xylulose (R01432, EC 5.3.1.5). Catalysed by xylose isomerase: BI317_01585, BI317_14200.
Cob(I)alamin <=> Cobamide coenzyme. ATP + Cob(I)alamin <=> Triphosphate + Cobamide coenzyme (R01492, EC 2.5.1.17). Catalysed by cob(I)alamin adenosyltransferase: BI317_05170.
Deoxycytidine <=> dCMP. dCMP + H2O <=> Deoxycytidine + Orthophosphate (R01664, EC 3.1.3.5, 3.1.3.89). Catalysed by 5'-nucleotidase: BI317_15220; 5'/3'-nucleotidase: BI317_14455; 5'-nucleotidase: BI317_24990.
Pyridoxal <=> Pyridoxine. Pyridoxine + NADP+ <=> Pyridoxal + NADPH + H+ (R01708, EC 1.1.1.65). Catalysed by pyridoxine 4-dehydrogenase: BI317_17715.
Pyridoxal <=> Pyridoxamine. Pyridoxamine + H2O + Oxygen <=> Pyridoxal + Ammonia + Hydrogen peroxide (R01710, EC 1.4.3.5). Catalysed by pyridoxamine 5'-phosphate oxidase: BI317_10940.
Pyridoxal <=> Pyridoxine. Pyridoxine + Oxygen <=> Pyridoxal + Hydrogen peroxide (R01711, EC 1.4.3.5). Catalysed by pyridoxamine 5'-phosphate oxidase: BI317_10940.
(R)-S-Lactoylglutathione <=> (R)-Lactate. (R)-S-Lactoylglutathione + H2O <=> Glutathione + (R)-Lactate (R01736, EC 3.1.2.6). Catalysed by hydroxyacylglutathione hydrolase: BI317_06400.
2-Keto-D-gluconic acid <=> D-Gluconic acid. D-Gluconic acid + NADP+ <=> 2-Keto-D-gluconic acid + NADPH + H+ (R01739, EC 1.1.1.215). Catalysed by glyoxylate/hydroxypyruvate/2-ketogluconate reductase: BI317_09025.
O-Acetyl-L-homoserine <=> L-Homoserine. Acetyl-CoA + L-Homoserine <=> CoA + O-Acetyl-L-homoserine (R01776, EC 2.3.1.31). Catalysed by homoserine O-acetyltransferase/O-succinyltransferase: BI317_11505, BI317_17140.
O-Acetyl-L-homoserine <=> L-Homocysteine. O-Acetyl-L-homoserine + Thiosulfate + Thioredoxin + H+ <=> L-Homocysteine + Sulfite + Thioredoxin disulfide + Acetate (R02026). Catalysed by cystathionine gamma-synthase: BI317_17135; O-acetylhomoserine (thiol)-lyase: BI317_17960.
Imidazole-4-acetaldehyde <=> Imidazole-4-acetate. Imidazole-4-acetaldehyde + NAD+ + H2O <=> Imidazole-4-acetate + NADH + H+ (R04065, EC 1.2.1.3). Catalysed by aldehyde dehydrogenase (NAD+): BI317_05230.
N-Methylhistamine <=> Methylimidazole acetaldehyde. N-Methylhistamine + H2O + Oxygen <=> Methylimidazole acetaldehyde + Ammonia + Hydrogen peroxide (R04674, EC 1.4.3.4). Catalysed by monoamine oxidase: BI317_19215.
Arachidonate <=> Phosphatidylcholine. Phosphatidylcholine + H2O <=> 1-Acyl-sn-glycero-3-phosphocholine + Arachidonate (R01317, EC 3.1.1.4). Catalysed by phospholipase A1/A2: BI317_08580.
Nicotinamide-beta-riboside <=> Nicotinamide D-ribonucleotide. Nicotinamide D-ribonucleotide + H2O <=> Nicotinamide-beta-riboside + Orthophosphate (R02323, EC 3.1.3.5). Catalysed by 5'-nucleotidase: BI317_15220; 5'/3'-nucleotidase: BI317_14455.
Nicotinamide D-ribonucleotide <=> NAD+. NAD+ + H2O <=> AMP + Nicotinamide D-ribonucleotide (R00103, EC 3.6.1.22, 3.6.1.9). Catalysed by NAD+ diphosphatase: BI317_21200; nucleoside triphosphate diphosphatase: BI317_17260.
Nicotinamide D-ribonucleotide <=> NAD+. ATP + Nicotinamide D-ribonucleotide <=> Diphosphate + NAD+ (R00137, EC 2.7.7.1, 2.7.7.18). Catalysed by nicotinate-nucleotide adenylyltransferase: BI317_08700; bifunctional NMN adenylyltransferase/nudix hydrolase: BI317_20110.
Nicotinamide D-ribonucleotide <=> Nicotinamide. Nicotinamide D-ribonucleotide + Diphosphate <=> Nicotinamide + 5-Phospho-alpha-D-ribose 1-diphosphate (R01271, EC 2.4.2.12). Catalysed by nicotinamide phosphoribosyltransferase: BI317_20105.
Nicotinamide D-ribonucleotide <=> Nicotinate D-ribonucleotide. Nicotinamide D-ribonucleotide + H2O <=> Nicotinate D-ribonucleotide + Ammonia (R02322, EC 3.5.1.42). Catalysed by nicotinamide-nucleotide amidase: BI317_14395.
Deoxyuridine <=> dUMP. ATP + Deoxyuridine <=> ADP + dUMP (R02099, EC 2.7.1.21). Catalysed by thymidine kinase: BI317_01370.
Deoxyuridine <=> dUMP. dUMP + H2O <=> Deoxyuridine + Orthophosphate (R02102, EC 3.1.3.5, 3.1.3.89). Catalysed by 5'-nucleotidase: BI317_15220; 5'/3'-nucleotidase: BI317_14455; 5'-nucleotidase: BI317_24990.
(R)-S-Lactoylglutathione <=> Methylglyoxal. (R)-S-Lactoylglutathione <=> Glutathione + Methylglyoxal (R02530, EC 4.4.1.5). Catalysed by lactoylglutathione lyase: BI317_03920.
beta-D-Fructose 6-phosphate <=> alpha-D-Glucose 6-phosphate. alpha-D-Glucose 6-phosphate <=> beta-D-Fructose 6-phosphate (R02740, EC 5.3.1.9). Catalysed by glucose-6-phosphate isomerase: BI317_14135.
3-Oxoacyl-[acyl-carrier protein] <=> (3R)-3-Hydroxyacyl-[acyl-carrier protein]. (3R)-3-Hydroxyacyl-[acyl-carrier protein] + NADP+ <=> 3-Oxoacyl-[acyl-carrier protein] + NADPH + H+ (R02767, EC 1.1.1.100). Catalysed by 3-oxoacyl-[acyl-carrier protein] reductase: BI317_02170, fabG, BI317_21950.
(3R)-3-Hydroxyacyl-[acyl-carrier protein] <=> trans-2,3-Dehydroacyl-[acyl-carrier protein]. (3R)-3-Hydroxyacyl-[acyl-carrier protein] <=> trans-2,3-Dehydroacyl-[acyl-carrier protein] + H2O (R10208, EC 4.2.1.59). Catalysed by 3-hydroxyacyl-[acyl-carrier protein] dehydratase / trans-2-decenoyl-[acyl-carrier protein] isomerase: BI317_03960; 3-hydroxyacyl-[acyl-carrier-protein] dehydratase: BI317_08275.
UDP-N-acetylmuramoyl-L-alanyl-gamma-D-glutamyl-L-lysine <=> UDPMurNAc(oyl-L-Ala-D-gamma-Glu-L-Lys-D-Ala-D-Ala). ATP + UDP-N-acetylmuramoyl-L-alanyl-gamma-D-glutamyl-L-lysine + D-Alanyl-D-alanine <=> ADP + Orthophosphate + UDPMurNAc(oyl-L-Ala-D-gamma-Glu-L-Lys-D-Ala-D-Ala) (R04573, EC 6.3.2.10). Catalysed by UDP-N-acetylmuramoyl-tripeptide--D-alanyl-D-alanine ligase: BI317_04715.
UDPMurNAc(oyl-L-Ala-D-gamma-Glu-L-Lys-D-Ala-D-Ala) <=> MurAc(oyl-L-Ala-D-gamma-Glu-L-Lys-D-Ala-D-Ala)-diphospho-undecaprenol. UDPMurNAc(oyl-L-Ala-D-gamma-Glu-L-Lys-D-Ala-D-Ala) + di-trans,poly-cis-Undecaprenyl phosphate <=> UMP + MurAc(oyl-L-Ala-D-gamma-Glu-L-Lys-D-Ala-D-Ala)-diphospho-undecaprenol (R05629, EC 2.7.8.13). Catalysed by phospho-N-acetylmuramoyl-pentapeptide-transferase: BI317_04720.
MurAc(oyl-L-Ala-D-gamma-Glu-L-Lys-D-Ala-D-Ala)-diphospho-undecaprenol <=> Undecaprenyl-diphospho-N-acetylmuramoyl-(N-acetylglucosamine)-L-alanyl-gamma-D-glutamyl-L-lysyl-D-alanyl-D-alanine. MurAc(oyl-L-Ala-D-gamma-Glu-L-Lys-D-Ala-D-Ala)-diphospho-undecaprenol + UDP-N-acetyl-alpha-D-glucosamine <=> Undecaprenyl-diphospho-N-acetylmuramoyl-(N-acetylglucosamine)-L-alanyl-gamma-D-glutamyl-L-lysyl-D-alanyl-D-alanine + UDP (R05662, EC 2.4.1.227). Catalysed by UDP-N-acetylglucosamine--N-acetylmuramyl-(pentapeptide) pyrophosphoryl-undecaprenol N-acetylglucosamine transferase: BI317_04730.
XTP <=> Xanthosine 5'-phosphate. XTP + H2O <=> Xanthosine 5'-phosphate + Diphosphate (R02720, EC 3.6.1.66). Catalysed by XTP/dITP diphosphohydrolase: BI317_19090.
5-Hydroxyindoleacetaldehyde <=> Serotonin. Serotonin + H2O + Oxygen <=> 5-Hydroxyindoleacetaldehyde + Ammonia + Hydrogen peroxide (R02908, EC 1.4.3.4). Catalysed by monoamine oxidase: BI317_19215.
Pantetheine <=> Pantetheine 4'-phosphate. ATP + Pantetheine <=> ADP + Pantetheine 4'-phosphate (R02971, EC 2.7.1.33). Catalysed by type III pantothenate kinase: BI317_02580.
UDP-N-acetylmuramoyl-L-alanine <=> UDP-N-acetylmuramate. ATP + UDP-N-acetylmuramate + L-Alanine <=> ADP + Orthophosphate + UDP-N-acetylmuramoyl-L-alanine (R03193, EC 6.3.2.8). Catalysed by UDP-N-acetylmuramate--alanine ligase: BI317_04735.
O-Acetyl-L-homoserine <=> L-Cystathionine. O-Acetyl-L-homoserine + L-Cysteine <=> L-Cystathionine + Acetate (R03217, EC 2.5.1.48). Catalysed by cystathionine gamma-synthase: BI317_17135.
4-Trimethylammoniobutanal <=> 4-Trimethylammoniobutanoate. 4-Trimethylammoniobutanal + NAD+ + H2O <=> 4-Trimethylammoniobutanoate + NADH + H+ (R03283, EC 1.2.1.3). Catalysed by aldehyde dehydrogenase (NAD+): BI317_05230.
2-Carboxy-2,5-dihydro-5-oxofuran-2-acetate <=> 3-Carboxy-cis,cis-muconate (R03307, EC 5.5.1.2). Catalysed by 3-carboxy-cis,cis-muconate cycloisomerase: BI317_22030.
3-Carboxy-cis,cis-muconate <=> 3,4-Dihydroxybenzoate. 3,4-Dihydroxybenzoate + Oxygen <=> 3-Carboxy-cis,cis-muconate (R01631, EC 1.13.11.3). Catalysed by protocatechuate 3,4-dioxygenase, alpha subunit: BI317_22035; protocatechuate 3,4-dioxygenase, beta subunit: BI317_22040.
2-Carboxy-2,5-dihydro-5-oxofuran-2-acetate <=> 2-Oxo-2,3-dihydrofuran-5-acetate. 2-Carboxy-2,5-dihydro-5-oxofuran-2-acetate <=> 2-Oxo-2,3-dihydrofuran-5-acetate + CO2 (R03470, EC 4.1.1.44). Catalysed by 4-carboxymuconolactone decarboxylase: BI317_22020.
3'-AMP <=> Adenosine. 3'-AMP + H2O <=> Adenosine + Orthophosphate (R01562, EC 3.1.3.6). Catalysed by 5'/3'-nucleotidase: BI317_14455.
3'-UMP <=> Uridine. 3'-UMP + H2O <=> Uridine + Orthophosphate (R01877, EC 3.1.3.6). Catalysed by 5'/3'-nucleotidase: BI317_14455.
Carbamate <=> Carbamoyl phosphate. ATP + Carbamate <=> ADP + Carbamoyl phosphate (R01395, EC 6.3.5.5). Catalysed by carbamoyl-phosphate synthase large subunit: BI317_13435; carbamoyl-phosphate synthase small subunit: BI317_13445.
D-Allose 6-phosphate <=> D-Allulose 6-phosphate (R09030, EC 5.3.1.6). Catalysed by ribose 5-phosphate isomerase B: BI317_23940.
L-Selenocysteine <=> L-Alanine + Hydrogen selenide. L-Selenocysteine + Reduced acceptor <=> Hydrogen selenide + L-Alanine + Acceptor (R03599, EC 4.4.1.16). Catalysed by cysteine desulfurase / selenocysteine lyase: BI317_14970.
Linoleate <=> Phosphatidylcholine. Phosphatidylcholine + H2O <=> 1-Acyl-sn-glycero-3-phosphocholine + Linoleate (R07064, EC 3.1.1.4). Catalysed by phospholipase A1/A2: BI317_08580.
Glutaminyl-tRNA <=> L-Glutamine. ATP + L-Glutamine + tRNA(Gln) <=> AMP + Diphosphate + Glutaminyl-tRNA (R03652, EC 6.1.1.18). Catalysed by glutaminyl-tRNA synthetase: BI317_05295.
2-Dehydro-3-deoxy-L-fuconate <=> L-Fuconate. L-Fuconate <=> 2-Dehydro-3-deoxy-L-fuconate + H2O (R03688, EC 4.2.1.68). Catalysed by L-fuconate dehydratase: BI317_01775.
Aminoacetone <=> Methylglyoxal. Aminoacetone + H2O + Oxygen <=> Methylglyoxal + Ammonia + Hydrogen peroxide (R02529, EC 1.4.3.4). Catalysed by monoamine oxidase: BI317_19215.
Phylloquinone <=> Phylloquinol. Phylloquinone + NADH + H+ <=> Phylloquinol + NAD+ (R03816, EC 1.6.5.2). Catalysed by NAD(P)H dehydrogenase (quinone): BI317_00685; NAD(P)H dehydrogenase (quinone): BI317_05470, BI317_23125; NAD(P)H dehydrogenase (quinone): BI317_22275.
Glutaminyl-tRNA <=> L-Glutamyl-tRNA(Gln). Glutaminyl-tRNA + L-Glutamate + Orthophosphate + ADP <=> L-Glutamyl-tRNA(Gln) + L-Glutamine + ATP + H2O (R03905, EC 6.3.5.7). Catalysed by aspartyl-tRNA(Asn)/glutamyl-tRNA(Gln) amidotransferase subunit A: BI317_22445.
3'-CMP <=> Cytidine. 3'-CMP + H2O <=> Cytidine + Orthophosphate (R02370, EC 3.1.3.6). Catalysed by 5'/3'-nucleotidase: BI317_14455.
2-Hydroxyglutarate <=> 2-Hydroxyglutaryl-CoA. Acetyl-CoA + 2-Hydroxyglutarate <=> Acetate + 2-Hydroxyglutaryl-CoA (R04000, EC 2.8.3.12). Catalysed by glutaconate CoA-transferase, subunit A: BI317_22055; glutaconate CoA-transferase, subunit B: BI317_22050.
3-Hydroxyisovaleryl-CoA <=> 3-Methylcrotonyl-CoA. 3-Hydroxyisovaleryl-CoA <=> 3-Methylcrotonyl-CoA + H2O (R04137, EC 4.2.1.17). Catalysed by 3-hydroxyacyl-CoA dehydrogenase / enoyl-CoA hydratase / 3-hydroxybutyryl-CoA epimerase: BI317_07730.
(2S,3S)-3-Hydroxy-2-methylbutanoyl-CoA <=> 2-Methylacetoacetyl-CoA. (2S,3S)-3-Hydroxy-2-methylbutanoyl-CoA + NAD+ <=> 2-Methylacetoacetyl-CoA + NADH + H+ (R04203, EC 1.1.1.35). Catalysed by 3-hydroxyacyl-CoA dehydrogenase / enoyl-CoA hydratase / 3-hydroxybutyryl-CoA epimerase: BI317_07730.
(2S,3S)-3-Hydroxy-2-methylbutanoyl-CoA <=> 2-Methylbut-2-enoyl-CoA. (2S,3S)-3-Hydroxy-2-methylbutanoyl-CoA <=> 2-Methylbut-2-enoyl-CoA + H2O (R04204, EC 4.2.1.17). Catalysed by 3-hydroxyacyl-CoA dehydrogenase / enoyl-CoA hydratase / 3-hydroxybutyryl-CoA epimerase: BI317_07730.
(1E)-4-Oxobut-1-ene-1,2,4-tricarboxylate <=> (1E,3E)-4-Hydroxybuta-1,3-diene-1,2,4-tricarboxylate (R07839, EC 5.3.2.8). Catalysed by 4-oxalomesaconate tautomerase: BI317_01990.
O-1-Alk-1-enyl-2-acyl-sn-glycero-3-phosphoethanolamine <=> 1-Alkenyl-2-acylglycerol. O-1-Alk-1-enyl-2-acyl-sn-glycero-3-phosphoethanolamine + H2O <=> 1-Alkenyl-2-acylglycerol + Ethanolamine phosphate (R07381, EC 3.1.4.3). Catalysed by phospholipase C: BI317_05915, BI317_17840.
4-Carboxy-4-hydroxy-2-oxoadipate <=> (1E)-4-Oxobut-1-ene-1,2,4-tricarboxylate. 4-Carboxy-4-hydroxy-2-oxoadipate <=> (1E)-4-Oxobut-1-ene-1,2,4-tricarboxylate + H2O (R04478, EC 4.2.1.83). Catalysed by 4-oxalmesaconate hydratase: BI317_01985.
Phenylpropanoate <=> cis-3-(Carboxy-ethyl)-3,5-cyclo-hexadiene-1,2-diol. Phenylpropanoate + Oxygen + NADH + H+ <=> cis-3-(Carboxy-ethyl)-3,5-cyclo-hexadiene-1,2-diol + NAD+ (R06782, EC 1.14.12.19). Catalysed by 3-phenylpropionate/trans-cinnamate dioxygenase ferredoxin component: BI317_14980.
5-Hydroxyindoleacetaldehyde <=> 5-Hydroxyindoleacetate. 5-Hydroxyindoleacetaldehyde + NAD+ + H2O <=> 5-Hydroxyindoleacetate + H+ + NADH (R04903, EC 1.2.1.3). Catalysed by aldehyde dehydrogenase (NAD+): BI317_05230.
5-Hydroxykynurenamine <=> 4,6-Dihydroxyquinoline. 5-Hydroxykynurenamine + H2O + Oxygen <=> 4,6-Dihydroxyquinoline + Ammonia + Hydrogen peroxide + H2O (R04908, EC 1.4.3.4). Catalysed by monoamine oxidase: BI317_19215.
L-Selenocysteine <=> L-Selenocystathionine. O-Phosphorylhomoserine + L-Selenocysteine <=> L-Selenocystathionine + Orthophosphate (R04944, EC 2.5.1.48). Catalysed by cystathionine gamma-synthase: BI317_17135.
Selenohomocysteine <=> L-Selenomethionine. Selenohomocysteine + 5-Methyltetrahydropteroyltri-L-glutamate <=> L-Selenomethionine + Tetrahydropteroyltri-L-glutamate (R09365, EC 2.1.1.13, 2.1.1.14). Catalysed by 5-methyltetrahydrofolate--homocysteine methyltransferase: BI317_15425, BI317_15430; 5-methyltetrahydropteroyltriglutamate--homocysteine methyltransferase: BI317_22290.
L-Selenomethionine <=> Selenomethionyl-tRNA(Met). ATP + L-Selenomethionine + tRNA(Met) <=> AMP + Diphosphate + Selenomethionyl-tRNA(Met) (R04773, EC 6.1.1.10). Catalysed by methionyl-tRNA synthetase: BI317_08115.
L-Selenocysteine <=> L-Selenocystathionine. O-Succinyl-L-homoserine + L-Selenocysteine <=> L-Selenocystathionine + Succinate (R04946, EC 2.5.1.48). Catalysed by cystathionine gamma-synthase: BI317_17135.
Guanosine 3'-phosphate <=> Guanosine. Guanosine 3'-phosphate + H2O <=> Guanosine + Orthophosphate (R02148, EC 3.1.3.6). Catalysed by 5'/3'-nucleotidase: BI317_14455.
trans-3-Chloroacrylic acid <=> trans-3-Chloroallyl aldehyde. trans-3-Chloroallyl aldehyde + H2O <=> trans-3-Chloroacrylic acid + 2 H+ (R05237, EC 1.2.1.3). Catalysed by aldehyde dehydrogenase (NAD+): BI317_05230.
trans-3-Chloroallyl aldehyde <=> trans-3-Chloro-2-propene-1-ol. trans-3-Chloro-2-propene-1-ol + NAD+ <=> trans-3-Chloroallyl aldehyde + NADH + H+ (R05233, EC 1.1.1.1). Catalysed by S-(hydroxymethyl)glutathione dehydrogenase / alcohol dehydrogenase: BI317_19790, BI317_20215; alcohol dehydrogenase, propanol-preferring: BI317_00930.
cis-3-Chloroacrylic acid <=> cis-3-Chloroallyl aldehyde. cis-3-Chloroallyl aldehyde + H2O <=> cis-3-Chloroacrylic acid + 2 H+ (R05238, EC 1.2.1.3). Catalysed by aldehyde dehydrogenase (NAD+): BI317_05230.
cis-3-Chloroallyl aldehyde <=> cis-3-Chloro-2-propene-1-ol. cis-3-Chloro-2-propene-1-ol + NAD+ <=> cis-3-Chloroallyl aldehyde + NADH + H+ (R05234, EC 1.1.1.1). Catalysed by S-(hydroxymethyl)glutathione dehydrogenase / alcohol dehydrogenase: BI317_19790, BI317_20215; alcohol dehydrogenase, propanol-preferring: BI317_00930.
Chloroacetic acid <=> Chloroacetaldehyde. Chloroacetaldehyde + NAD+ + H2O <=> Chloroacetic acid + NADH + H+ (R05286, EC 1.2.1.3). Catalysed by aldehyde dehydrogenase (NAD+): BI317_05230.
cis-2-Chloro-4-carboxymethylenebut-2-en-1,4-olide <=> 2-Chloromaleylacetate. cis-2-Chloro-4-carboxymethylenebut-2-en-1,4-olide + H2O <=> 2-Chloromaleylacetate (R05511, EC 3.1.1.45). Catalysed by carboxymethylenebutenolidase: BI317_08920, BI317_21040.
1-(1-Alkenyl)-sn-glycero-3-phosphoethanolamine <=> O-1-Alk-1-enyl-2-acyl-sn-glycero-3-phosphoethanolamine. O-1-Alk-1-enyl-2-acyl-sn-glycero-3-phosphoethanolamine + H2O <=> 1-(1-Alkenyl)-sn-glycero-3-phosphoethanolamine + Carboxylate (R07379, EC 3.1.1.4). Catalysed by phospholipase A1/A2: BI317_08580.
4-Fluoromuconolactone <=> 2-Maleylacetate. 4-Fluoromuconolactone + H2O <=> 2-Maleylacetate + Hydrofluoric acid (R08121, EC 3.1.1.45). Catalysed by carboxymethylenebutenolidase: BI317_08920, BI317_21040.
Linamarin <=> Acetone cyanohydrin. Linamarin + H2O <=> Acetone cyanohydrin + beta-D-Glucose (R10040, EC 3.2.1.21). Catalysed by beta-glucosidase: BI317_01555, BI317_03160, BI317_06930, BI317_08495, BI317_08950, BI317_14105, BI317_17320.
2-Dehydro-3-deoxy-L-fuconate <=> 2,4-Diketo-3-deoxy-L-fuconate. 2-Dehydro-3-deoxy-L-fuconate + NAD+ <=> 2,4-Diketo-3-deoxy-L-fuconate + NADH + H+ (R10690, EC 1.1.1.434). Catalysed by 2-dehydro-3-deoxy-L-fuconate 4-dehydrogenase: BI317_01785.
(S)-2-Aminobutanoate <=> 2-Oxobutanoate. (S)-2-Aminobutanoate + 2-Oxoglutarate <=> 2-Oxobutanoate + L-Glutamate (R10991, EC 2.6.1.42). Catalysed by branched-chain amino acid aminotransferase: BI317_05435.
(S)-2-Aminobutanoate <=> gamma-L-Glutamyl-L-2-aminobutyrate. ATP + L-Glutamate + (S)-2-Aminobutanoate <=> ADP + Orthophosphate + gamma-L-Glutamyl-L-2-aminobutyrate (R10993, EC 6.3.2.2). Catalysed by glutamate---cysteine ligase: BI317_19825.
gamma-L-Glutamyl-L-2-aminobutyrate <=> Ophthalmate. ATP + gamma-L-Glutamyl-L-2-aminobutyrate + Glycine <=> ADP + Orthophosphate + Ophthalmate (R10994, EC 6.3.2.3). Catalysed by glutathione synthase: BI317_17525.
Oxamate <=> Oxalate. Oxamate + H2O <=> Oxalate + Ammonia (R11617, EC 3.5.1.126). Catalysed by oxamate amidohydrolase: BI317_22450.
H. pylori KDO2-lipid IVA <=> Stearoyl-KDO2-lipid IVA. Octadecanoyl-[acyl-carrier protein] + H. pylori KDO2-lipid IVA <=> Stearoyl-KDO2-lipid IVA + Acyl-carrier protein (R12193, EC 2.3.1.-). Catalysed by Kdo2-lipid IVA lauroyltransferase/acyltransferase: BI317_03560, BI317_19450.
UDP-N-acetylmuramoyl-L-alanine <=> UDP-N-acetyl-alpha-D-muramoyl-L-alanyl-L-glutamate. ATP + UDP-N-acetylmuramoyl-L-alanine + L-Glutamate <=> ADP + Orthophosphate + UDP-N-acetyl-alpha-D-muramoyl-L-alanyl-L-glutamate (R12272, EC 6.3.2.53). Catalysed by UDP-N-acetylmuramoyl-L-alanine---L-glutamate ligase: BI317_14830.
UDP-N-acetyl-alpha-D-muramoyl-L-alanyl-L-glutamate <=> UDP-N-acetylmuramoyl-L-alanyl-D-glutamate. ATP + UDP-N-acetyl-alpha-D-muramoyl-L-alanyl-L-glutamate + H2O <=> AMP + Diphosphate + UDP-N-acetylmuramoyl-L-alanyl-D-glutamate (R12271, EC 5.1.1.23). Catalysed by UDP-N-acetyl-alpha-D-muramoyl-L-alanyl-L-glutamate epimerase: BI317_14835.
Daidzin <=> Daidzein. Daidzin + H2O <=> Daidzein + beta-D-Glucose (R13051, EC 3.2.1.21). Catalysed by beta-glucosidase: BI317_01555, BI317_03160, BI317_06930, BI317_08495, BI317_08950, BI317_14105, BI317_17320.
Acyl-[acyl-carrier protein] + Malonyl-[acyl-carrier protein] <=> 3-Oxoacyl-[acyl-carrier protein] + CO2 + Acyl-carrier protein (R02768, EC 2.3.1.179, 2.3.1.41). Catalysed by 3-oxoacyl-[acyl-carrier-protein] synthase I: BI317_02210, BI317_03955; 3-oxoacyl-[acyl-carrier-protein] synthase II: BI317_06575.

## Other genes on the map
BI317_10705: ubiquinol-cytochrome c reductase iron-sulfur subunit [K00411; EC 7.1.1.8]
BI317_10710: cytochrome b [K00412]
BI317_10715: cytochrome c1 [K00413]
BI317_11475: cyd operon protein YbgT [K00424; EC 7.1.1.7]
BI317_23890: acyl-CoA desaturase [K00507; EC 1.14.19.1]
BI317_03795: F0F1 ATP synthase subunit A [K02108]
BI317_03805: F0F1 ATP synthase subunit B [K02109]
BI317_03800: ATP F0F1 synthase subunit C [K02110]
BI317_03815: F0F1 ATP synthase subunit alpha [K02111; EC 7.1.2.2, 7.2.2.1]
BI317_03825: F0F1 ATP synthase subunit beta [K02112; EC 7.1.2.2, 7.2.2.1]
BI317_03810: F0F1 ATP synthase subunit delta [K02113]
BI317_03830: F0F1 ATP synthase subunit epsilon [K02114]
BI317_20295: ATP synthase F1 subunit epsilon [K02114]
BI317_03820: F0F1 ATP synthase subunit gamma [K02115]
BI317_03085: cytochrome c oxidase assembly protein [K02258]
BI317_03080: cytochrome c oxidase subunit I [K02274; EC 7.1.1.9]
BI317_03075: cytochrome c oxidase subunit II [K02275; EC 7.1.1.9]
BI317_03090: cytochrome c oxidase subunit 3 [K02276; EC 7.1.1.9]
BI317_07325: cytochrome o ubiquinol oxidase subunit III [K02299]
BI317_07330: cytochrome o ubiquinol oxidase subunit IV [K02300]
BI317_03520: polymerase [K02847; EC 2.4.99.26]
BI317_04705: cell division protein [K03587; EC 3.4.16.4]
BI317_17180: monofunctional biosynthetic peptidoglycan transglycosylase [K03814; EC 2.4.99.28]
BI317_22060: Rieske (2Fe-2S) protein [K03862; EC 1.14.13.82]
BI317_22070: oxidoreductase [K03863]
BI317_17550: penicillin-binding protein 1B [K05365; EC 2.4.99.28, 3.4.16.4]
BI317_19025: peptidase [K05366; EC 2.4.99.28, 3.4.16.4]
BI317_06680: penicillin-binding protein 1C [K05367; EC 2.4.99.28]
BI317_20175: penicillin-binding protein 2 [K05515; EC 3.4.16.4]
BI317_20150: serine-type D-Ala-D-Ala carboxypeptidase [K07258; EC 3.4.16.4]
BI317_07170: peptidase [K07260; EC 3.4.17.14]
BI317_14670: cytochrome C [K08738]
BI317_02850: acyl-CoA desaturase [K22769; EC 1.14.19.-]
BI317_02845: hypothetical protein [K22770]

## Modules complete in this genome
Valine/isoleucine biosynthesis, pyruvate => valine / 2-oxobutanoate => isoleucine (M00019)
Shikimate pathway, phosphoenolpyruvate + erythrose-4P => chorismate (M00022)
Tryptophan biosynthesis, chorismate => tryptophan (M00023)
Phenylalanine biosynthesis, chorismate => phenylpyruvate => phenylalanine (M00024)
Tyrosine biosynthesis, chorismate => HPP => tyrosine (M00025)
Riboflavin biosynthesis, plants and bacteria, GTP => riboflavin/FMN/FAD (M00125)
Tetrahydrofolate biosynthesis, GTP => THF (M00126)
Histidine biosynthesis, PRPP => histidine (M00026)
Methionine degradation (M00035)
Adenine ribonucleotide biosynthesis, IMP => ADP,ATP (M00049)
Guanine ribonucleotide biosynthesis, IMP => GDP,GTP (M00050)
Pyrimidine ribonucleotide biosynthesis, UMP => UDP/UTP,CDP/CTP (M00052)
Deoxyribonucleotide biosynthesis, ADP/GDP/CDP/UDP => dATP/dGTP/dCTP/dUTP (M00053)
Methionine salvage pathway (M00034)
Leucine degradation, leucine => acetoacetate + acetyl-CoA (M00036)
beta-Oxidation, acyl-CoA synthesis (M00086)
Glucuronate degradation, glucuronate => pyruvate + glyceraldehyde-3P (M00061)
CMP-KDO biosynthesis, ribulose-5P => CMP-KDO (M00063)
Cytochrome bd ubiquinol oxidase (M00153)
Tyrosine degradation, tyrosine => homogentisate (M00044)
Histidine degradation, histidine => N-formiminoglutamate => glutamate (M00045)
NADH:quinone oxidoreductase, prokaryotes (M00144)
Succinate dehydrogenase, prokaryotes (M00149)
Citrate cycle, first carbon oxidation, oxaloacetate => 2-oxoglutarate (M00010)
Citrate cycle, second carbon oxidation, 2-oxoglutarate => oxaloacetate (M00011)
Glyoxylate cycle (M00012)
Glycolysis, core module involving three-carbon compounds (M00002)
Pentose phosphate pathway (Pentose phosphate cycle) (M00004)
PRPP biosynthesis, ribose-5P => PRPP (M00005)
Pentose phosphate pathway, oxidative phase, glucose-6P => ribulose-5P (M00006)
Glycolysis (Embden-Meyerhof pathway), glucose => pyruvate (M00001)
Glutathione biosynthesis, glutamate => glutathione (M00118)
Pantothenate biosynthesis, valine/L-aspartate => pantothenate (M00119)
Pentose phosphate pathway, non-oxidative phase, fructose-6P => ribose-5P (M00007)
Entner-Doudoroff pathway, glucose-6P => glyceraldehyde-3P + pyruvate (M00008)
Citrate cycle (TCA cycle, Krebs cycle) (M00009)
Proline biosynthesis, glutamate => proline (M00015)
Lysine biosynthesis, succinyl-DAP pathway, aspartate => lysine (M00016)
Threonine biosynthesis, aspartate => homoserine => threonine (M00018)
Coenzyme A biosynthesis, pantothenate => CoA (M00120)
Heme biosynthesis, plants and bacteria, glutamate => heme (M00121)
Biotin biosynthesis, pimeloyl-ACP/CoA => biotin (M00123)
Assimilatory sulfate reduction, sulfate => H2S (M00176)
Cytochrome bc1 complex respiratory unit (M00151)
Cytochrome c oxidase, prokaryotes (M00155)
Galactonate degradation, De Ley-Doudoroff pathway, galactonate => glycerate-3P (M00552)
Betaine biosynthesis, choline => betaine (M00555)
Glycine cleavage system (M00621)
Cytochrome o ubiquinol oxidase (M00417)
Assimilatory nitrate reduction, nitrate => ammonia (M00531)
Isoleucine biosynthesis, threonine => 2-oxobutanoate => isoleucine (M00570)
F-type ATPase, prokaryotes and chloroplasts (M00157)
Leucine biosynthesis, 2-oxoisovalerate => 2-oxoisocaproate (M00432)
Fatty acid biosynthesis, initiation (M00082)
Fatty acid biosynthesis, elongation (M00083)
CAM (Crassulacean acid metabolism), dark (M00168)
Pyruvate oxidation, pyruvate => acetyl-CoA (M00307)
beta-Oxidation (M00087)
Phosphatidylcholine (PC) biosynthesis, PE => PC (M00091)
Phosphatidylethanolamine (PE) biosynthesis, PA => PS => PE (M00093)
Siroheme biosynthesis, glutamyl-tRNA => siroheme (M00846)
dTDP-L-Rha biosynthesis, Glc-1P => dTDP-L-Rha (M00793)
Lipoic acid biosynthesis, plants and bacteria, octanoyl-ACP => dihydrolipoyl-E2/H (M00881)
Molybdenum cofactor biosynthesis, GTP => molybdenum cofactor (M00880)
Pyrimidine deoxyribonucleotide biosynthesis, UDP => dTTP (M00938)
Hydroxyproline degradation, trans-4-hydroxy-L-proline => 2-oxoglutarate (M00948)
Proline degradation, proline => glutamate (M00970)
UDP-GlcNAc biosynthesis, prokaryotes, Fru-6P => UDP-GlcNAc (M00909)
Adenine ribonucleotide degradation, AMP => Urate (M00958)
UDP-MurNAc biosynthesis, Fru-6P => UDP-MurNAc (M00995)
PreQ1 biosynthesis, GTP => 7-Aminomethyl-7-deazaguanine (M00988)
UDP-GlcA/GalA biosynthesis, UDP-Glc => UDP-GlcA => UDP-GalA (M00999)
UDP-MurNAc biosynthesis, anhMurNAc => UDP-MurNAc (M00996)
UDP-Galf biosynthesis, UDP-Glc => UDP-Galf (M01004)
Methylcitrate cycle (M00982)
GDP-Man biosynthesis, Fru-6P => GDP-Man (M01000)
GDP-6-deoxy-Tal biosynthesis, GDP-Man => GDP-6-deoxy-Tal (M01019)

## Related pathways
Glycolysis / Gluconeogenesis; Citrate cycle (TCA cycle); Pentose phosphate pathway; Pentose and glucuronate interconversions; Fructose and mannose metabolism; Galactose metabolism; Ascorbate and aldarate metabolism; Fatty acid biosynthesis; Fatty acid degradation; Ubiquinone and other terpenoid-quinone biosynthesis; Oxidative phosphorylation; Arginine biosynthesis; Purine metabolism; Pyrimidine metabolism; Alanine, aspartate and glutamate metabolism; Glycine, serine and threonine metabolism; Monobactam biosynthesis; Cysteine and methionine metabolism; Valine, leucine and isoleucine degradation; Valine, leucine and isoleucine biosynthesis; Lysine biosynthesis; Lysine degradation; Penicillin and cephalosporin biosynthesis; Arginine and proline metabolism; Carbapenem biosynthesis; Histidine metabolism; Tyrosine metabolism; Phenylalanine metabolism; Chlorocyclohexane and chlorobenzene degradation; Benzoate degradation; Fluorobenzoate degradation; Tryptophan metabolism; Phenylalanine, tyrosine and tryptophan biosynthesis; Novobiocin biosynthesis; beta-Alanine metabolism; Taurine and hypotaurine metabolism; Selenocompound metabolism; Cyanoamino acid metabolism; D-Amino acid metabolism; Glutathione metabolism; Starch and sucrose metabolism; Other glycan degradation; Amino sugar and nucleotide sugar metabolism; Streptomycin biosynthesis; Polyketide sugar unit biosynthesis; Acarbose and validamycin biosynthesis; Lipopolysaccharide biosynthesis; O-Antigen nucleotide sugar biosynthesis; Exopolysaccharide biosynthesis; Peptidoglycan biosynthesis; Teichoic acid biosynthesis; Glycerolipid metabolism; Inositol phosphate metabolism; Glycerophospholipid metabolism; Ether lipid metabolism; alpha-Linolenic acid metabolism; Sphingolipid metabolism; Pyruvate metabolism; Xylene degradation; Toluene degradation; Chloroalkane and chloroalkene degradation; Naphthalene degradation; Aminobenzoate degradation; Glyoxylate and dicarboxylate metabolism; Nitrotoluene degradation; Propanoate metabolism; Styrene degradation; Butanoate metabolism; C5-Branched dibasic acid metabolism; One carbon pool by folate; Methane metabolism; Thiamine metabolism; Riboflavin metabolism; Vitamin B6 metabolism; Nicotinate and nicotinamide metabolism; Pantothenate and CoA biosynthesis; Biotin metabolism; Lipoic acid metabolism; Folate biosynthesis; Porphyrin metabolism; Terpenoid backbone biosynthesis; Limonene degradation; Pinene, camphor and geraniol degradation; Nitrogen metabolism; Sulfur metabolism; Caprolactam degradation; Degradation of flavonoids; Biosynthesis of various alkaloids; Biosynthesis of various plant secondary metabolites; Biosynthesis of unsaturated fatty acids; Biosynthesis of siderophore group nonribosomal peptides
